Biosynthesis of cofactors - Pseudomonas phytophila (part 1 of 2)
KEGG pathway ppao01240
Organism: Pseudomonas phytophila (Prokaryotes > Bacteria > other Gammaproteobacteria > Pseudomonas)
The steps and any description are KEGG's general ones. This genome's genes are matched to them by orthology.
Class: Pathway map

Heme biosynthesis, plants and bacteria, glutamate => heme (module M00121, complete in this genome):
(1) L-Glutamate => L-Glutamyl-tRNA(Glu). tRNA(Glu) + L-Glutamate + ATP <=> L-Glutamyl-tRNA(Glu) + Diphosphate + AMP (R05578, EC 6.1.1.17). Catalysed by glutamyl-tRNA synthetase: gltX (K3169_18925).
(2) L-Glutamyl-tRNA(Glu) => (S)-4-Amino-5-oxopentanoate. L-Glutamyl-tRNA(Glu) + NADPH + H+ <=> (S)-4-Amino-5-oxopentanoate + tRNA(Glu) + NADP+ (R04109, EC 1.2.1.70). Catalysed by glutamyl-tRNA reductase: hemA (K3169_24220).
(3) (S)-4-Amino-5-oxopentanoate => 5-Aminolevulinate. 5-Aminolevulinate <=> (S)-4-Amino-5-oxopentanoate (R02272, EC 5.4.3.8). Catalysed by glutamate-1-semialdehyde 2,1-aminomutase: hemL (K3169_26535).
(4) 5-Aminolevulinate => Porphobilinogen. 2 5-Aminolevulinate <=> Porphobilinogen + 2 H2O (R00036, EC 4.2.1.24). Catalysed by porphobilinogen synthase: hemB (K3169_28390).
(5) Porphobilinogen => Hydroxymethylbilane. 4 Porphobilinogen + H2O <=> Hydroxymethylbilane + 4 Ammonia (R00084, EC 2.5.1.61). Catalysed by hydroxymethylbilane synthase: hemC (K3169_00540).
(6) Hydroxymethylbilane => Uroporphyrinogen III. Hydroxymethylbilane <=> Uroporphyrinogen III + H2O (R03165, EC 4.2.1.75). Catalysed by uroporphyrinogen-III synthase: K3169_00545.
(7) Uroporphyrinogen III => Coproporphyrinogen III. Uroporphyrinogen III <=> Coproporphyrinogen III + 4 CO2 (R03197, EC 4.1.1.37). Catalysed by uroporphyrinogen decarboxylase: hemE (K3169_02900).
(8) Coproporphyrinogen III => Protoporphyrinogen IX. Coproporphyrinogen III + Oxygen <=> Protoporphyrinogen IX + 2 CO2 + 2 H2O (R03220, EC 1.3.3.3). Catalysed by coproporphyrinogen III oxidase: hemF (K3169_00105). Alternatively: Coproporphyrinogen III + 2 S-Adenosyl-L-methionine <=> Protoporphyrinogen IX + 2 CO2 + 2 L-Methionine + 2 5'-Deoxyadenosine (R06895, EC 1.3.98.3). Catalysed by oxygen-independent coproporphyrinogen III oxidase: hemN (K3169_10780).
(9) Protoporphyrinogen IX => Protoporphyrin. Protoporphyrinogen IX + 3 Acceptor <=> Protoporphyrin + 3 Reduced acceptor (R12605, EC 1.3.99.-). Catalysed by protoporphyrinogen IX oxidase: hemJ (K3169_27355).
(10) Protoporphyrin => Heme. Protoporphyrin + Fe2+ <=> Heme + 2 H+ (R00310, EC 4.98.1.1). Catalysed by protoporphyrin/coproporphyrin ferrochelatase: hemH (K3169_24125).

Cobalamin biosynthesis, cobyrinate a,c-diamide => cobalamin (module M00122, complete in this genome):
(1) Cob(II)yrinate a,c diamide => Adenosyl cobyrinate a,c diamide. 2 ATP + 2 Cob(II)yrinate a,c diamide + [Reduced NADPH---hemoprotein reductase] <=> 2 Triphosphate + 2 Adenosyl cobyrinate a,c diamide + [Oxidized NADPH---hemoprotein reductase] (R12184, EC 2.5.1.17). Catalysed by cob(I)alamin adenosyltransferase: K3169_05795; cob(I)alamin adenosyltransferase: cobO (K3169_22360).
(2) Adenosyl cobyrinate a,c diamide => Adenosyl cobyrinate hexaamide. Adenosyl cobyrinate a,c diamide + 4 L-Glutamine + 4 ATP + 4 H2O <=> Adenosyl cobyrinate hexaamide + 4 L-Glutamate + 4 Orthophosphate + 4 ADP (R05225, EC 6.3.5.10). Catalysed by adenosylcobyric acid synthase: K3169_22335.
(3) Adenosyl cobyrinate hexaamide => Adenosyl cobinamide. ATP + Adenosyl cobyrinate hexaamide + (R)-1-Aminopropan-2-ol <=> ADP + Orthophosphate + Adenosyl cobinamide (R07302, EC 6.3.1.10). Catalysed by cobalamin biosynthesis protein CobC: cobD (K3169_22340); adenosylcobinamide-phosphate synthase: cbiB (K3169_22345).
(4) Adenosyl cobinamide => Adenosyl cobinamide phosphate. Adenosyl cobinamide + ATP <=> Adenosyl cobinamide phosphate + ADP (R05221, EC 2.7.1.156). Catalysed by adenosylcobinamide kinase / adenosylcobinamide-phosphate guanylyltransferase: cobU (K3169_22330). Alternatively: Adenosyl cobinamide + GTP <=> Adenosyl cobinamide phosphate + GDP (R06558, EC 2.7.1.156). Catalysed by adenosylcobinamide kinase / adenosylcobinamide-phosphate guanylyltransferase: cobU.
- Alternative to steps 3-4: Adenosyl cobyrinate hexaamide => Adenosyl cobinamide phosphate. Adenosyl cobyrinate hexaamide + D-1-Aminopropan-2-ol O-phosphate + ATP <=> Adenosyl cobinamide phosphate + ADP + Orthophosphate (R06529, EC 6.3.1.10). Catalysed by cobalamin biosynthesis protein CobC: cobD; adenosylcobinamide-phosphate synthase: cbiB.
(5) Adenosyl cobinamide phosphate => Adenosine-GDP-cobinamide. Adenosyl cobinamide phosphate + GTP <=> Adenosine-GDP-cobinamide + Diphosphate (R05222, EC 2.7.7.62). Catalysed by adenosylcobinamide kinase / adenosylcobinamide-phosphate guanylyltransferase: cobU.
(6) New starting compound: Dimethylbenzimidazole => N1-(5-Phospho-alpha-D-ribosyl)-5,6-dimethylbenzimidazole. Nicotinate D-ribonucleotide + Dimethylbenzimidazole <=> Nicotinate + N1-(5-Phospho-alpha-D-ribosyl)-5,6-dimethylbenzimidazole + H+ (R04148, EC 2.4.2.21). Catalysed by nicotinate-nucleotide--dimethylbenzimidazole phosphoribosyltransferase: cobT (K3169_22325).
(7) N1-(5-Phospho-alpha-D-ribosyl)-5,6-dimethylbenzimidazole => alpha-Ribazole. N1-(5-Phospho-alpha-D-ribosyl)-5,6-dimethylbenzimidazole + H2O <=> alpha-Ribazole + Orthophosphate (R04594, EC 3.1.3.73). Catalysed by alpha-ribazole phosphatase: K3169_22320.
(8) Adenosine-GDP-cobinamide + alpha-Ribazole => Cobamide coenzyme. Cobamide coenzyme + GMP <=> Adenosine-GDP-cobinamide + alpha-Ribazole (R05223, EC 2.7.8.26). Catalysed by adenosylcobinamide-GDP ribazoletransferase: K3169_22315.

Pimeloyl-ACP biosynthesis, BioC-BioH pathway, malonyl-ACP => pimeloyl-ACP (module M00572, complete in this genome):
(1) Malonyl-[acyl-carrier protein] => Malonyl-[acp] methyl ester. S-Adenosyl-L-methionine + Malonyl-[acyl-carrier protein] <=> S-Adenosyl-L-homocysteine + Malonyl-[acp] methyl ester (R09543, EC 2.1.1.197). Catalysed by malonyl-CoA O-methyltransferase: bioC (K3169_02665).
(2) Malonyl-[acp] methyl ester => 3-Ketoglutaryl-[acp] methyl ester. Malonyl-[acp] methyl ester + Malonyl-[acyl-carrier protein] <=> 3-Ketoglutaryl-[acp] methyl ester + CO2 + Acyl-carrier protein (R10115, EC 2.3.1.179, 2.3.1.41). Catalysed by 3-oxoacyl-[acyl-carrier-protein] synthase I: K3169_02940, fabB (K3169_18675); 3-oxoacyl-[acyl-carrier-protein] synthase II: K3169_02925, fabF (K3169_09245), fabF (K3169_22030).
(3) 3-Ketoglutaryl-[acp] methyl ester => 3-Hydroxyglutaryl-[acp] methyl ester. 3-Ketoglutaryl-[acp] methyl ester + NADPH + H+ <=> 3-Hydroxyglutaryl-[acp] methyl ester + NADP+ (R10116, EC 1.1.1.100). Catalysed by 3-oxoacyl-[acyl-carrier protein] reductase: K3169_01455, fabG (K3169_02930), fabG (K3169_09235), K3169_20535, K3169_26425.
(4) 3-Hydroxyglutaryl-[acp] methyl ester => Enoylglutaryl-[acp] methyl ester. 3-Hydroxyglutaryl-[acp] methyl ester <=> Enoylglutaryl-[acp] methyl ester + H2O (R10117, EC 4.2.1.59). Catalysed by 3-hydroxyacyl-[acyl-carrier-protein] dehydratase: fabZ (K3169_08045).
(5) Enoylglutaryl-[acp] methyl ester => Glutaryl-[acp] methyl ester. Enoylglutaryl-[acp] methyl ester + NADPH + H+ <=> Glutaryl-[acp] methyl ester + NADP+ (R10118, EC 1.3.1.10). Catalysed by enoyl-[acyl-carrier protein] reductase I: fabI (K3169_20485).
(6) Glutaryl-[acp] methyl ester => 3-Ketopimeloyl-[acp] methyl ester. Glutaryl-[acp] methyl ester + Malonyl-[acyl-carrier protein] <=> 3-Ketopimeloyl-[acp] methyl ester + CO2 + Acyl-carrier protein (R10119, EC 2.3.1.179, 2.3.1.41). Catalysed by 3-oxoacyl-[acyl-carrier-protein] synthase I: K3169_02940, fabB; 3-oxoacyl-[acyl-carrier-protein] synthase II: K3169_02925, fabF.
(7) 3-Ketopimeloyl-[acp] methyl ester => 3-Hydroxypimeloyl-[acp] methyl ester. 3-Ketopimeloyl-[acp] methyl ester + NADPH + H+ <=> 3-Hydroxypimeloyl-[acp] methyl ester + NADP+ (R10120, EC 1.1.1.100). Catalysed by 3-oxoacyl-[acyl-carrier protein] reductase: K3169_01455, fabG, K3169_20535, K3169_26425.
(8) 3-Hydroxypimeloyl-[acp] methyl ester => Enoylpimeloyl-[acp] methyl ester. 3-Hydroxypimeloyl-[acp] methyl ester <=> Enoylpimeloyl-[acp] methyl ester + H2O (R10121, EC 4.2.1.59). Catalysed by 3-hydroxyacyl-[acyl-carrier-protein] dehydratase: fabZ.
(9) Enoylpimeloyl-[acp] methyl ester => Pimeloyl-[acyl-carrier protein] methyl ester. Enoylpimeloyl-[acp] methyl ester + NADPH + H+ <=> Pimeloyl-[acyl-carrier protein] methyl ester + NADP+ (R10122, EC 1.3.1.10). Catalysed by enoyl-[acyl-carrier protein] reductase I: fabI.
(10) Pimeloyl-[acyl-carrier protein] methyl ester => Pimeloyl-[acyl-carrier protein]. Pimeloyl-[acyl-carrier protein] methyl ester + H2O <=> Pimeloyl-[acyl-carrier protein] + Methanol (R09725, EC 3.1.1.85). Catalysed by pimeloyl-[acyl-carrier protein] methyl ester esterase: K3169_02660.

Riboflavin biosynthesis, plants and bacteria, GTP => riboflavin/FMN/FAD (module M00125, complete in this genome):
(1) GTP => 2,5-Diamino-6-(5-phospho-D-ribosylamino)pyrimidin-4(3H)-one. GTP + 4 H2O <=> Formate + 2,5-Diamino-6-(5-phospho-D-ribosylamino)pyrimidin-4(3H)-one + 2 Orthophosphate (R00425, EC 3.5.4.25). Catalysed by GTP cyclohydrolase II: ribA (K3169_26920); 3,4-dihydroxy 2-butanone 4-phosphate synthase / GTP cyclohydrolase II: K3169_19150, K3169_26945.
(2) 2,5-Diamino-6-(5-phospho-D-ribosylamino)pyrimidin-4(3H)-one => 5-Amino-6-(5'-phosphoribosylamino)uracil. 2,5-Diamino-6-(5-phospho-D-ribosylamino)pyrimidin-4(3H)-one + H2O <=> 5-Amino-6-(5'-phosphoribosylamino)uracil + Ammonia (R03459, EC 3.5.4.26). Catalysed by diaminohydroxyphosphoribosylaminopyrimidine deaminase / 5-amino-6-(5-phosphoribosylamino)uracil reductase: ribD (K3169_26955).
(3) 5-Amino-6-(5'-phosphoribosylamino)uracil => 5-Amino-6-(5'-phospho-D-ribitylamino)uracil. 5-Amino-6-(5'-phospho-D-ribitylamino)uracil + NADP+ <=> 5-Amino-6-(5'-phosphoribosylamino)uracil + NADPH + H+ (R03458, EC 1.1.1.193). Catalysed by diaminohydroxyphosphoribosylaminopyrimidine deaminase / 5-amino-6-(5-phosphoribosylamino)uracil reductase: ribD.
(4) 5-Amino-6-(5'-phospho-D-ribitylamino)uracil => 5-Amino-6-(1-D-ribitylamino)uracil. 5-Amino-6-(5'-phospho-D-ribitylamino)uracil + H2O <=> 5-Amino-6-(1-D-ribitylamino)uracil + Orthophosphate (R07280, EC 3.1.3.104). Catalysed by FMN hydrolase / 5-amino-6-(5-phospho-D-ribitylamino)uracil phosphatase: K3169_00640.
(5) New starting compound: D-Ribulose 5-phosphate => L-3,4-Dihydroxybutan-2-one 4-phosphate. D-Ribulose 5-phosphate <=> L-3,4-Dihydroxybutan-2-one 4-phosphate + Formate (R07281, EC 4.1.99.12). Catalysed by 3,4-dihydroxy 2-butanone 4-phosphate synthase / GTP cyclohydrolase II: K3169_19150, K3169_26945.
(6) 5-Amino-6-(1-D-ribitylamino)uracil + L-3,4-Dihydroxybutan-2-one 4-phosphate => 6,7-Dimethyl-8-(D-ribityl)lumazine. 5-Amino-6-(1-D-ribitylamino)uracil + L-3,4-Dihydroxybutan-2-one 4-phosphate <=> 6,7-Dimethyl-8-(D-ribityl)lumazine + 2 H2O + Orthophosphate (R04457, EC 2.5.1.78). Catalysed by 6,7-dimethyl-8-ribityllumazine synthase: K3169_21415, ribE (K3169_26940).
(7) 6,7-Dimethyl-8-(D-ribityl)lumazine => Riboflavin. 2 6,7-Dimethyl-8-(D-ribityl)lumazine <=> Riboflavin + 5-Amino-6-(1-D-ribitylamino)uracil (R00066, EC 2.5.1.9). Catalysed by riboflavin synthase: K3169_26950.
(8) Riboflavin => FMN. ATP + Riboflavin <=> ADP + FMN (R00549, EC 2.7.1.26). Catalysed by riboflavin kinase / FMN adenylyltransferase: ribF (K3169_04485).
(9) FMN => FAD. ATP + FMN <=> Diphosphate + FAD (R00161, EC 2.7.7.2). Catalysed by riboflavin kinase / FMN adenylyltransferase: ribF.

Ubiquinone biosynthesis, prokaryotes, chorismate (+ polyprenyl-PP) => ubiquinol (module M00117, complete in this genome):
(1) Chorismate <=> 4-Hydroxybenzoate. 4-Hydroxybenzoate + Pyruvate <=> Chorismate (R01302, EC 4.1.3.40). Catalysed by chorismate lyase: K3169_28620.
(2) 4-Hydroxybenzoate + all-trans-Polyprenyl diphosphate => 4-Hydroxy-3-polyprenylbenzoate. all-trans-Polyprenyl diphosphate + 4-Hydroxybenzoate <=> 4-Hydroxy-3-polyprenylbenzoate + Diphosphate (R05000, EC 2.5.1.39). Catalysed by 4-hydroxybenzoate polyprenyltransferase: ubiA (K3169_28625).
(3) 4-Hydroxy-3-polyprenylbenzoate => 2-Polyprenylphenol. 2-Polyprenylphenol + CO2 <=> 4-Hydroxy-3-polyprenylbenzoate (R04985, EC 4.1.1.98). Catalysed by 4-hydroxy-3-polyprenylbenzoate decarboxylase: ubiD (K3169_28235); flavin prenyltransferase: ubiX (K3169_26725).
(4) 2-Polyprenylphenol => 2-Polyprenyl-6-hydroxyphenol. 2-Polyprenylphenol + NADPH + H+ + Oxygen <=> 2-Polyprenyl-6-hydroxyphenol + NADP+ + H2O (R08768, EC 1.14.13.240). Catalysed by 2-polyprenylphenol 6-hydroxylase: K3169_28325.
(5) 2-Polyprenyl-6-hydroxyphenol => 2-Polyprenyl-6-methoxyphenol. 2-Polyprenyl-6-hydroxyphenol + S-Adenosyl-L-methionine <=> 2-Polyprenyl-6-methoxyphenol + S-Adenosyl-L-homocysteine (R08769, EC 2.1.1.222). Catalysed by 2-polyprenyl-6-hydroxyphenyl methylase / 3-demethylubiquinone-9 3-methyltransferase: ubiG (K3169_22190).
(6) 2-Polyprenyl-6-methoxyphenol => 2-Methoxy-6-all-trans-polyprenyl-1,4-benzoquinol. 2-Polyprenyl-6-methoxyphenol + Oxygen <=> 2-Methoxy-6-all-trans-polyprenyl-1,4-benzoquinol + H2O (R12658, EC 1.14.13.-). Catalysed by 2-octaprenyl-6-methoxyphenol hydroxylase: ubiH (K3169_28320).
(7) 2-Methoxy-6-all-trans-polyprenyl-1,4-benzoquinol => 5-Methoxy-2-methyl-3-(all-trans-polyprenyl)benzene-1,4-diol. S-Adenosyl-L-methionine + 2-Methoxy-6-all-trans-polyprenyl-1,4-benzoquinol <=> S-Adenosyl-L-homocysteine + 5-Methoxy-2-methyl-3-(all-trans-polyprenyl)benzene-1,4-diol (R09737, EC 2.1.1.201). Catalysed by demethylmenaquinone methyltransferase / 2-methoxy-6-polyprenyl-1,4-benzoquinol methylase: ubiE (K3169_02750).
(8) 5-Methoxy-2-methyl-3-(all-trans-polyprenyl)benzene-1,4-diol => 3-Demethylubiquinol. 5-Methoxy-2-methyl-3-(all-trans-polyprenyl)benzene-1,4-diol + Reduced acceptor + Oxygen <=> 3-Demethylubiquinol + Acceptor + H2O (R12067, EC 1.14.99.60). Catalysed by 3-demethoxyubiquinol 3-hydroxylase: K3169_10240, coq7 (K3169_27375).
(9) 3-Demethylubiquinol => Ubiquinol. S-Adenosyl-L-methionine + 3-Demethylubiquinol <=> S-Adenosyl-L-homocysteine + Ubiquinol (R12657, EC 2.1.1.64). Catalysed by 2-polyprenyl-6-hydroxyphenyl methylase / 3-demethylubiquinone-9 3-methyltransferase: ubiG.

Siroheme biosynthesis, glutamyl-tRNA => siroheme (module M00846, complete in this genome):
(1) L-Glutamyl-tRNA(Glu) => (S)-4-Amino-5-oxopentanoate. Reaction R04109 (hemA), as in step 2 of module M00121.
(2) (S)-4-Amino-5-oxopentanoate => 5-Aminolevulinate. Reaction R02272 (hemL), as in step 3 of module M00121.
(3) 5-Aminolevulinate => Porphobilinogen. Reaction R00036 (hemB), as in step 4 of module M00121.
(4) Porphobilinogen => Hydroxymethylbilane. Reaction R00084 (hemC), as in step 5 of module M00121.
(5) Hydroxymethylbilane => Uroporphyrinogen III. Reaction R03165 (K3169_00545), as in step 6 of module M00121.
(6) Uroporphyrinogen III => Precorrin 2. 2 S-Adenosyl-L-methionine + Uroporphyrinogen III <=> 2 S-Adenosyl-L-homocysteine + Precorrin 2 (R03194, EC 2.1.1.107). Catalysed by uroporphyrin-III C-methyltransferase / precorrin-2 dehydrogenase / sirohydrochlorin ferrochelatase: cysG (K3169_19800); uroporphyrin-III C-methyltransferase: cobA (K3169_12385); uroporphyrin-III C-methyltransferase: K3169_00550.
(7) Precorrin 2 => Sirohydrochlorin. Precorrin 2 + NAD+ <=> Sirohydrochlorin + NADH + H+ (R03947, EC 1.3.1.76). Catalysed by uroporphyrin-III C-methyltransferase / precorrin-2 dehydrogenase / sirohydrochlorin ferrochelatase: cysG.
(8) Sirohydrochlorin => Siroheme. Siroheme + 2 H+ <=> Fe2+ + Sirohydrochlorin (R02864, EC 4.99.1.4). Catalysed by uroporphyrin-III C-methyltransferase / precorrin-2 dehydrogenase / sirohydrochlorin ferrochelatase: cysG.

Pyridoxal phosphate biosynthesis, erythrose-4P => pyridoxal-P (module M00124, complete in this genome):
(1) D-Erythrose 4-phosphate <=> 4-Phospho-D-erythronate. D-Erythrose 4-phosphate + NAD+ + H2O <=> 4-Phospho-D-erythronate + NADH + H+ (R01825, EC 1.2.1.72). Catalysed by D-erythrose 4-phosphate dehydrogenase: epd (K3169_01955).
(2) 4-Phospho-D-erythronate <=> 2-Oxo-3-hydroxy-4-phosphobutanoate. 4-Phospho-D-erythronate + NAD+ <=> 2-Oxo-3-hydroxy-4-phosphobutanoate + NADH + H+ (R04210, EC 1.1.1.290). Catalysed by erythronate-4-phosphate dehydrogenase: pdxB (K3169_09945).
(3) 2-Oxo-3-hydroxy-4-phosphobutanoate <=> O-Phospho-4-hydroxy-L-threonine. O-Phospho-4-hydroxy-L-threonine + 2-Oxoglutarate <=> 2-Oxo-3-hydroxy-4-phosphobutanoate + L-Glutamate (R05085, EC 2.6.1.52). Catalysed by phosphoserine aminotransferase: serC (K3169_22170).
(4) O-Phospho-4-hydroxy-L-threonine => 2-Amino-3-oxo-4-phosphonooxybutyrate. O-Phospho-4-hydroxy-L-threonine + NAD+ <=> 2-Amino-3-oxo-4-phosphonooxybutyrate + NADH + H+ (R05681, EC 1.1.1.262). Catalysed by 4-hydroxythreonine-4-phosphate dehydrogenase: K3169_04280, pdxA (K3169_27495).
(5) 2-Amino-3-oxo-4-phosphonooxybutyrate => 3-Amino-2-oxopropyl phosphate. 2-Amino-3-oxo-4-phosphonooxybutyrate <=> 3-Amino-2-oxopropyl phosphate + CO2 (R07406, EC 1.1.1.262). Catalysed by 4-hydroxythreonine-4-phosphate dehydrogenase: K3169_04280, pdxA.
(6) 3-Amino-2-oxopropyl phosphate => Pyridoxine phosphate. 3-Amino-2-oxopropyl phosphate + 1-Deoxy-D-xylulose 5-phosphate <=> Pyridoxine phosphate + Orthophosphate + 2 H2O (R05838, EC 2.6.99.2). Catalysed by pyridoxine 5-phosphate synthase: pdxJ (K3169_06640).
(7) Pyridoxine phosphate => Pyridoxal phosphate. Pyridoxine phosphate + Oxygen <=> Hydrogen peroxide + Pyridoxal phosphate (R00278, EC 1.4.3.5). Catalysed by pyridoxamine 5'-phosphate oxidase: pdxH (K3169_23145).

Pyrimidine ribonucleotide biosynthesis, UMP => UDP/UTP,CDP/CTP (module M00052, complete in this genome):
(1) UMP <=> UDP. ATP + UMP <=> ADP + UDP (R00158, EC 2.7.4.22). Catalysed by uridylate kinase: pyrH (K3169_08000).
(2) UDP <=> UTP. ATP + UDP <=> ADP + UTP (R00156, EC 2.7.4.6). Catalysed by nucleoside-diphosphate kinase: ndk (K3169_07410).
(3) UTP => CTP. ATP + UTP + Ammonia <=> ADP + Orthophosphate + CTP (R00571, EC 6.3.4.2). Catalysed by CTP synthase: K3169_08080. Alternatively: ATP + UTP + L-Glutamine + H2O <=> ADP + Orthophosphate + CTP + L-Glutamate (R00573, EC 6.3.4.2). Catalysed by CTP synthase: K3169_08080.
(4) CTP <=> CDP. ATP + CDP <=> ADP + CTP (R00570, EC 2.7.4.6). Catalysed by nucleoside-diphosphate kinase: ndk.

NAD biosynthesis, aspartate => quinolinate => NAD (module M00115, complete in this genome):
(1) L-Aspartate => Iminoaspartate. L-Aspartate + Oxygen <=> Iminoaspartate + Hydrogen peroxide (R00481, EC 1.4.3.16). Catalysed by L-aspartate oxidase: nadB (K3169_06585).
(2) Iminoaspartate => Quinolinate. Quinolinate + 2 H2O + Orthophosphate <=> Iminoaspartate + Glycerone phosphate (R04292, EC 2.5.1.72). Catalysed by quinolinate synthase: nadA (K3169_08455).
(3) Quinolinate => Nicotinate D-ribonucleotide. Nicotinate D-ribonucleotide + Diphosphate + CO2 <=> Quinolinate + 5-Phospho-alpha-D-ribose 1-diphosphate (R03348, EC 2.4.2.19). Catalysed by nicotinate-nucleotide pyrophosphorylase (carboxylating): nadC (K3169_05205).
(4) Nicotinate D-ribonucleotide => Deamino-NAD+. ATP + Nicotinate D-ribonucleotide <=> Diphosphate + Deamino-NAD+ (R03005, EC 2.7.7.18). Catalysed by nicotinate-nucleotide adenylyltransferase: nadD (K3169_26670).
(5) Deamino-NAD+ => NAD+. ATP + Deamino-NAD+ + Ammonia <=> AMP + Diphosphate + NAD+ (R00189, EC 6.3.1.5). Catalysed by NAD+ synthase: nadE (K3169_03790).

Coenzyme A biosynthesis, pantothenate => CoA (module M00120, complete in this genome):
(1) Pantothenate => D-4'-Phosphopantothenate. ATP + Pantothenate <=> ADP + D-4'-Phosphopantothenate (R03018, EC 2.7.1.33). Catalysed by type III pantothenate kinase: K3169_27295.
(2) D-4'-Phosphopantothenate => (R)-4'-Phosphopantothenoyl-L-cysteine. CTP + D-4'-Phosphopantothenate + L-Cysteine <=> CMP + Diphosphate + (R)-4'-Phosphopantothenoyl-L-cysteine (R04231, EC 6.3.2.5). Catalysed by phosphopantothenoylcysteine decarboxylase / phosphopantothenate---cysteine ligase: coaBC (K3169_00760).
(3) (R)-4'-Phosphopantothenoyl-L-cysteine => Pantetheine 4'-phosphate. (R)-4'-Phosphopantothenoyl-L-cysteine <=> Pantetheine 4'-phosphate + CO2 (R03269, EC 4.1.1.36). Catalysed by phosphopantothenoylcysteine decarboxylase / phosphopantothenate---cysteine ligase: coaBC.
(4) Pantetheine 4'-phosphate => Dephospho-CoA. ATP + Pantetheine 4'-phosphate <=> Diphosphate + Dephospho-CoA (R03035, EC 2.7.7.3). Catalysed by pantetheine-phosphate adenylyltransferase: coaD (K3169_01585).
(5) Dephospho-CoA => CoA. ATP + Dephospho-CoA <=> ADP + CoA (R00130, EC 2.7.1.24). Catalysed by dephospho-CoA kinase: coaE (K3169_05180).

Biotin biosynthesis, pimeloyl-ACP/CoA => biotin (module M00123, complete in this genome):
(1) Pimeloyl-[acyl-carrier protein] => 8-Amino-7-oxononanoate. Pimeloyl-[acyl-carrier protein] + L-Alanine <=> 8-Amino-7-oxononanoate + Acyl-carrier protein + CO2 (R10124, EC 2.3.1.47). Catalysed by 8-amino-7-oxononanoate synthase: bioF (K3169_02655).
(2) New starting compound: Pimeloyl-CoA => 8-Amino-7-oxononanoate. Pimeloyl-CoA + L-Alanine <=> 8-Amino-7-oxononanoate + CoA + CO2 (R03210, EC 2.3.1.47). Catalysed by 8-amino-7-oxononanoate synthase: bioF.
(3) 8-Amino-7-oxononanoate => 7,8-Diaminononanoate. S-Adenosyl-L-methionine + 8-Amino-7-oxononanoate <=> S-Adenosyl-4-methylthio-2-oxobutanoate + 7,8-Diaminononanoate (R03231, EC 2.6.1.62). Catalysed by adenosylmethionine---8-amino-7-oxononanoate aminotransferase: K3169_01790.
(4) 7,8-Diaminononanoate => Dethiobiotin. ATP + 7,8-Diaminononanoate + CO2 <=> ADP + Orthophosphate + Dethiobiotin (R03182, EC 6.3.3.3). Catalysed by dethiobiotin synthetase: bioD (K3169_02670).
(5) Dethiobiotin => Biotin. Dethiobiotin + Sulfur donor + 2 S-Adenosyl-L-methionine + 2 e- + 2 H+ <=> Biotin + 2 L-Methionine + 2 5'-Deoxyadenosine (R01078, EC 2.8.1.6). Catalysed by biotin synthase: bioB (K3169_02650).

Molybdenum cofactor biosynthesis, GTP => molybdenum cofactor (module M00880, complete in this genome):
(1) GTP => (8S)-3',8-Cyclo-7,8-dihydroguanosine 5'-triphosphate. GTP + S-Adenosyl-L-methionine + Reduced acceptor <=> (8S)-3',8-Cyclo-7,8-dihydroguanosine 5'-triphosphate + 5'-Deoxyadenosine + L-Methionine + Acceptor (R09394, EC 4.1.99.22). Catalysed by GTP 3',8-cyclase: moaA (K3169_17755).
(2) (8S)-3',8-Cyclo-7,8-dihydroguanosine 5'-triphosphate => Precursor Z. (8S)-3',8-Cyclo-7,8-dihydroguanosine 5'-triphosphate + H2O <=> Precursor Z + Diphosphate (R11372, EC 4.6.1.17). Catalysed by cyclic pyranopterin monophosphate synthase: moaC (K3169_23630).
(3) Precursor Z => Molybdopterin. Precursor Z + 2 Thiocarboxy-[sulfur-carrier protein] <=> Molybdopterin + 2 Sulfur-carrier protein (R09395, EC 2.8.1.12). Catalysed by molybdopterin synthase catalytic subunit: moaE (K3169_23620).
(4) Molybdopterin => Adenylated molybdopterin. ATP + Molybdopterin <=> Diphosphate + Adenylated molybdopterin (R09726, EC 2.7.7.75). Catalysed by molybdopterin adenylyltransferase: moaB (K3169_12530).
(5) Adenylated molybdopterin => Molybdoenzyme molybdenum cofactor. Adenylated molybdopterin + Molybdate <=> Molybdoenzyme molybdenum cofactor + AMP + H2O (R09735, EC 2.10.1.1). Catalysed by molybdopterin molybdotransferase: K3169_12535.

Adenine ribonucleotide biosynthesis, IMP => ADP,ATP (module M00049, complete in this genome):
(1) IMP => N6-(1,2-Dicarboxyethyl)-AMP. GTP + IMP + L-Aspartate <=> GDP + Orthophosphate + N6-(1,2-Dicarboxyethyl)-AMP (R01135, EC 6.3.4.4). Catalysed by adenylosuccinate synthase: K3169_03680.
(2) N6-(1,2-Dicarboxyethyl)-AMP => AMP. N6-(1,2-Dicarboxyethyl)-AMP <=> Fumarate + AMP (R01083, EC 4.3.2.2). Catalysed by adenylosuccinate lyase: purB (K3169_19880).
(3) AMP => ADP. ATP + AMP <=> 2 ADP (R00127, EC 2.7.4.3). Catalysed by adenylate kinase: adk (K3169_07840).
(4) ADP => ATP. ATP + NDP <=> ADP + Nucleoside triphosphate (R00331, EC 2.7.4.6). Catalysed by nucleoside-diphosphate kinase: ndk.
